ecModel_batch (SysBioChalmers/EnzymeConstrained_humanModels): Leukotriene metabolism (part 11 of 11)
Organism: Homo sapiens
2107 reactions and 220 genes.

1950. (No2)
   2.1786e-05 prot_P10635 [extracellular] + pmet_HMR_1151 [endoplasmic reticulum] → 6,7-dihydro-5-oxo-LTB4 [endoplasmic reticulum] + NADP+ [endoplasmic reticulum]
   Genes: CYP2D6

1951. (No3)
   2.1786e-05 prot_P20815 [extracellular] + pmet_HMR_1151 [endoplasmic reticulum] → 6,7-dihydro-5-oxo-LTB4 [endoplasmic reticulum] + NADP+ [endoplasmic reticulum]
   Genes: CYP3A5

1952. (No4)
   2.1786e-05 prot_P33260 [extracellular] + pmet_HMR_1151 [endoplasmic reticulum] → 6,7-dihydro-5-oxo-LTB4 [endoplasmic reticulum] + NADP+ [endoplasmic reticulum]
   Genes: CYP2C18

1953. (No5)
   1.177e-05 prot_P05181 [extracellular] + pmet_HMR_1151 [endoplasmic reticulum] → 6,7-dihydro-5-oxo-LTB4 [endoplasmic reticulum] + NADP+ [endoplasmic reticulum]
   Genes: CYP2E1

1954. (No6)
   2.1786e-05 prot_P51589 [extracellular] + pmet_HMR_1151 [endoplasmic reticulum] → 6,7-dihydro-5-oxo-LTB4 [endoplasmic reticulum] + NADP+ [endoplasmic reticulum]
   Genes: CYP2J2

1955. (No7)
   5.3163e-06 prot_P11511 [extracellular] + pmet_HMR_1151 [endoplasmic reticulum] → 6,7-dihydro-5-oxo-LTB4 [endoplasmic reticulum] + NADP+ [endoplasmic reticulum]
   Genes: CYP19A1

1956. (No8)
   2.1786e-05 prot_Q16678 [extracellular] + pmet_HMR_1151 [endoplasmic reticulum] → 6,7-dihydro-5-oxo-LTB4 [endoplasmic reticulum] + NADP+ [endoplasmic reticulum]
   Genes: CYP1B1

1957. (No9)
   1.177e-05 prot_P11712 [extracellular] + pmet_HMR_1151 [endoplasmic reticulum] → 6,7-dihydro-5-oxo-LTB4 [endoplasmic reticulum] + NADP+ [endoplasmic reticulum]
   Genes: CYP2C9

1958. (No10)
   2.1786e-05 prot_P10632 [extracellular] + pmet_HMR_1151 [endoplasmic reticulum] → 6,7-dihydro-5-oxo-LTB4 [endoplasmic reticulum] + NADP+ [endoplasmic reticulum]
   Genes: CYP2C8

1959. (No11)
   2.1786e-05 prot_P04798 [extracellular] + pmet_HMR_1151 [endoplasmic reticulum] → 6,7-dihydro-5-oxo-LTB4 [endoplasmic reticulum] + NADP+ [endoplasmic reticulum]
   Genes: CYP1A1

1960. (No12)
   2.1786e-05 prot_P05177 [extracellular] + pmet_HMR_1151 [endoplasmic reticulum] → 6,7-dihydro-5-oxo-LTB4 [endoplasmic reticulum] + NADP+ [endoplasmic reticulum]
   Genes: CYP1A2

1961. (No13)
   2.1786e-05 prot_P13584 [extracellular] + pmet_HMR_1151 [endoplasmic reticulum] → 6,7-dihydro-5-oxo-LTB4 [endoplasmic reticulum] + NADP+ [endoplasmic reticulum]
   Genes: CYP4B1

1962. (No14)
   2.1786e-05 prot_Q7Z449 [extracellular] + pmet_HMR_1151 [endoplasmic reticulum] → 6,7-dihydro-5-oxo-LTB4 [endoplasmic reticulum] + NADP+ [endoplasmic reticulum]
   Genes: CYP2U1

1963. (No15)
   2.1786e-05 prot_P08684 [extracellular] + pmet_HMR_1151 [endoplasmic reticulum] → 6,7-dihydro-5-oxo-LTB4 [endoplasmic reticulum] + NADP+ [endoplasmic reticulum]
   Genes: CYP3A4

1964. (No16)
   2.1786e-05 prot_P24462 [extracellular] + pmet_HMR_1151 [endoplasmic reticulum] → 6,7-dihydro-5-oxo-LTB4 [endoplasmic reticulum] + NADP+ [endoplasmic reticulum]
   Genes: CYP3A7

1965. (No17)
   2.1786e-05 prot_Q96SQ9 [extracellular] + pmet_HMR_1151 [endoplasmic reticulum] → 6,7-dihydro-5-oxo-LTB4 [endoplasmic reticulum] + NADP+ [endoplasmic reticulum]
   Genes: CYP2S1

1966. (No18)
   0.0006065 prot_Q9HBI6 [extracellular] + pmet_HMR_1151 [endoplasmic reticulum] → 6,7-dihydro-5-oxo-LTB4 [endoplasmic reticulum] + NADP+ [endoplasmic reticulum]
   Genes: CYP4F11

1967. (No19)
   2.1786e-05 prot_Q86W10 [extracellular] + pmet_HMR_1151 [endoplasmic reticulum] → 6,7-dihydro-5-oxo-LTB4 [endoplasmic reticulum] + NADP+ [endoplasmic reticulum]
   Genes: CYP4Z1

1968. (No20)
   2.1786e-05 prot_Q9HCS2 [extracellular] + pmet_HMR_1151 [endoplasmic reticulum] → 6,7-dihydro-5-oxo-LTB4 [endoplasmic reticulum] + NADP+ [endoplasmic reticulum]
   Genes: CYP4F12

1969. (No21)
   2.1786e-05 prot_Q8N118 [extracellular] + pmet_HMR_1151 [endoplasmic reticulum] → 6,7-dihydro-5-oxo-LTB4 [endoplasmic reticulum] + NADP+ [endoplasmic reticulum]
   Genes: CYP4X1

1970. (No22)
   2.1786e-05 prot_P98187 [extracellular] + pmet_HMR_1151 [endoplasmic reticulum] → 6,7-dihydro-5-oxo-LTB4 [endoplasmic reticulum] + NADP+ [endoplasmic reticulum]
   Genes: CYP4F8

1971. (No23)
   1.177e-05 prot_P20813 [extracellular] + pmet_HMR_1151 [endoplasmic reticulum] → 6,7-dihydro-5-oxo-LTB4 [endoplasmic reticulum] + NADP+ [endoplasmic reticulum]
   Genes: CYP2B6

1972. (No24)
   2.1786e-05 prot_P24903 [extracellular] + pmet_HMR_1151 [endoplasmic reticulum] → 6,7-dihydro-5-oxo-LTB4 [endoplasmic reticulum] + NADP+ [endoplasmic reticulum]
   Genes: CYP2F1

1973. (No25)
   2.1786e-05 prot_Q16696 [extracellular] + pmet_HMR_1151 [endoplasmic reticulum] → 6,7-dihydro-5-oxo-LTB4 [endoplasmic reticulum] + NADP+ [endoplasmic reticulum]
   Genes: CYP2A13

1974. (No26)
   2.1786e-05 prot_P20853 [extracellular] + pmet_HMR_1151 [endoplasmic reticulum] → 6,7-dihydro-5-oxo-LTB4 [endoplasmic reticulum] + NADP+ [endoplasmic reticulum]
   Genes: CYP2A7

1975. (No27)
   1.177e-05 prot_P11509 [extracellular] + pmet_HMR_1151 [endoplasmic reticulum] → 6,7-dihydro-5-oxo-LTB4 [endoplasmic reticulum] + NADP+ [endoplasmic reticulum]
   Genes: CYP2A6

1976. (arm)
   5-oxo-(6E)-12-epi-LTB4 + H+ + NADPH → pmet_HMR_1195  (endoplasmic reticulum)
   Genes: CYP3A43 or CYP2D6 or CYP3A5 or CYP2C18 or CYP2E1 or CYP2J2 or CYP19A1 or CYP1B1 or CYP2C9 or CYP2C8 or CYP1A1 or CYP1A2 or CYP4B1 or CYP2U1 or CYP3A4 or CYP3A7 or CYP2C19 or CYP2S1 or CYP4F11 or CYP4Z1 or CYP4F12 or CYP4X1 or CYP4F8 or CYP2B6 or CYP2F1 or CYP2A13 or CYP2A7 or CYP2A6 or ENSG00000272532 or ENSG00000275211 or ENSG00000280905 or CYP3A7-CYP3A51P or ENSG00000282966 or ENSG00000283284

1977. (No1)
   2.1786e-05 prot_Q9HB55 [extracellular] + pmet_HMR_1195 [endoplasmic reticulum] → 6,7-dihydro-5-oxo-12-epi-LTB4 [endoplasmic reticulum] + NADP+ [endoplasmic reticulum]
   Genes: CYP3A43

1978. (reversible) (arm)
   6,7-dihydro-5-oxo-12-epi-LTB4 + NADP+ → pmet_HMR_1195_REV  (endoplasmic reticulum)
   Genes: CYP3A43 or CYP2D6 or CYP3A5 or CYP2C18 or CYP2E1 or CYP2J2 or CYP19A1 or CYP1B1 or CYP2C9 or CYP2C8 or CYP1A1 or CYP1A2 or CYP4B1 or CYP2U1 or CYP3A4 or CYP3A7 or CYP2C19 or CYP2S1 or CYP4F11 or CYP4Z1 or CYP4F12 or CYP4X1 or CYP4F8 or CYP2B6 or CYP2F1 or CYP2A13 or CYP2A7 or CYP2A6 or ENSG00000272532 or ENSG00000275211 or ENSG00000280905 or CYP3A7-CYP3A51P or ENSG00000282966 or ENSG00000283284

1979. (reversible) (No1)
   2.2694e-06 prot_Q9HB55 [extracellular] + pmet_HMR_1195_REV [endoplasmic reticulum] → 5-oxo-(6E)-12-epi-LTB4 [endoplasmic reticulum] + H+ [endoplasmic reticulum] + NADPH [endoplasmic reticulum]
   Genes: CYP3A43

1980. (reversible) (No2)
   2.2694e-06 prot_P10635 [extracellular] + pmet_HMR_1195_REV [endoplasmic reticulum] → 5-oxo-(6E)-12-epi-LTB4 [endoplasmic reticulum] + H+ [endoplasmic reticulum] + NADPH [endoplasmic reticulum]
   Genes: CYP2D6

1981. (reversible) (No3)
   2.2694e-06 prot_P20815 [extracellular] + pmet_HMR_1195_REV [endoplasmic reticulum] → 5-oxo-(6E)-12-epi-LTB4 [endoplasmic reticulum] + H+ [endoplasmic reticulum] + NADPH [endoplasmic reticulum]
   Genes: CYP3A5

1982. (reversible) (No4)
   2.2694e-06 prot_P33260 [extracellular] + pmet_HMR_1195_REV [endoplasmic reticulum] → 5-oxo-(6E)-12-epi-LTB4 [endoplasmic reticulum] + H+ [endoplasmic reticulum] + NADPH [endoplasmic reticulum]
   Genes: CYP2C18

1983. (reversible) (No5)
   6.5669e-06 prot_P05181 [extracellular] + pmet_HMR_1195_REV [endoplasmic reticulum] → 5-oxo-(6E)-12-epi-LTB4 [endoplasmic reticulum] + H+ [endoplasmic reticulum] + NADPH [endoplasmic reticulum]
   Genes: CYP2E1

1984. (reversible) (No6)
   2.2694e-06 prot_P51589 [extracellular] + pmet_HMR_1195_REV [endoplasmic reticulum] → 5-oxo-(6E)-12-epi-LTB4 [endoplasmic reticulum] + H+ [endoplasmic reticulum] + NADPH [endoplasmic reticulum]
   Genes: CYP2J2

1985. (reversible) (No7)
   5.3163e-06 prot_P11511 [extracellular] + pmet_HMR_1195_REV [endoplasmic reticulum] → 5-oxo-(6E)-12-epi-LTB4 [endoplasmic reticulum] + H+ [endoplasmic reticulum] + NADPH [endoplasmic reticulum]
   Genes: CYP19A1

1986. (reversible) (No8)
   2.2694e-06 prot_Q16678 [extracellular] + pmet_HMR_1195_REV [endoplasmic reticulum] → 5-oxo-(6E)-12-epi-LTB4 [endoplasmic reticulum] + H+ [endoplasmic reticulum] + NADPH [endoplasmic reticulum]
   Genes: CYP1B1

1987. (reversible) (No9)
   6.5669e-06 prot_P11712 [extracellular] + pmet_HMR_1195_REV [endoplasmic reticulum] → 5-oxo-(6E)-12-epi-LTB4 [endoplasmic reticulum] + H+ [endoplasmic reticulum] + NADPH [endoplasmic reticulum]
   Genes: CYP2C9

1988. (reversible) (No10)
   2.2694e-06 prot_P10632 [extracellular] + pmet_HMR_1195_REV [endoplasmic reticulum] → 5-oxo-(6E)-12-epi-LTB4 [endoplasmic reticulum] + H+ [endoplasmic reticulum] + NADPH [endoplasmic reticulum]
   Genes: CYP2C8

1989. (reversible) (No11)
   2.2694e-06 prot_P04798 [extracellular] + pmet_HMR_1195_REV [endoplasmic reticulum] → 5-oxo-(6E)-12-epi-LTB4 [endoplasmic reticulum] + H+ [endoplasmic reticulum] + NADPH [endoplasmic reticulum]
   Genes: CYP1A1

1990. (reversible) (No12)
   2.2694e-06 prot_P05177 [extracellular] + pmet_HMR_1195_REV [endoplasmic reticulum] → 5-oxo-(6E)-12-epi-LTB4 [endoplasmic reticulum] + H+ [endoplasmic reticulum] + NADPH [endoplasmic reticulum]
   Genes: CYP1A2

1991. (reversible) (No13)
   2.2694e-06 prot_P13584 [extracellular] + pmet_HMR_1195_REV [endoplasmic reticulum] → 5-oxo-(6E)-12-epi-LTB4 [endoplasmic reticulum] + H+ [endoplasmic reticulum] + NADPH [endoplasmic reticulum]
   Genes: CYP4B1

1992. (reversible) (No14)
   2.2694e-06 prot_Q7Z449 [extracellular] + pmet_HMR_1195_REV [endoplasmic reticulum] → 5-oxo-(6E)-12-epi-LTB4 [endoplasmic reticulum] + H+ [endoplasmic reticulum] + NADPH [endoplasmic reticulum]
   Genes: CYP2U1

1993. (reversible) (No15)
   6.5669e-06 prot_P08684 [extracellular] + pmet_HMR_1195_REV [endoplasmic reticulum] → 5-oxo-(6E)-12-epi-LTB4 [endoplasmic reticulum] + H+ [endoplasmic reticulum] + NADPH [endoplasmic reticulum]
   Genes: CYP3A4

1994. (reversible) (No16)
   2.2694e-06 prot_P24462 [extracellular] + pmet_HMR_1195_REV [endoplasmic reticulum] → 5-oxo-(6E)-12-epi-LTB4 [endoplasmic reticulum] + H+ [endoplasmic reticulum] + NADPH [endoplasmic reticulum]
   Genes: CYP3A7

1995. (reversible) (No17)
   6.5669e-06 prot_P33261 [extracellular] + pmet_HMR_1195_REV [endoplasmic reticulum] → 5-oxo-(6E)-12-epi-LTB4 [endoplasmic reticulum] + H+ [endoplasmic reticulum] + NADPH [endoplasmic reticulum]
   Genes: CYP2C19

1996. (reversible) (No18)
   2.2694e-06 prot_Q96SQ9 [extracellular] + pmet_HMR_1195_REV [endoplasmic reticulum] → 5-oxo-(6E)-12-epi-LTB4 [endoplasmic reticulum] + H+ [endoplasmic reticulum] + NADPH [endoplasmic reticulum]
   Genes: CYP2S1

1997. (reversible) (No19)
   6.5669e-06 prot_Q9HBI6 [extracellular] + pmet_HMR_1195_REV [endoplasmic reticulum] → 5-oxo-(6E)-12-epi-LTB4 [endoplasmic reticulum] + H+ [endoplasmic reticulum] + NADPH [endoplasmic reticulum]
   Genes: CYP4F11

1998. (reversible) (No20)
   2.2694e-06 prot_Q86W10 [extracellular] + pmet_HMR_1195_REV [endoplasmic reticulum] → 5-oxo-(6E)-12-epi-LTB4 [endoplasmic reticulum] + H+ [endoplasmic reticulum] + NADPH [endoplasmic reticulum]
   Genes: CYP4Z1

1999. (reversible) (No21)
   2.2694e-06 prot_Q9HCS2 [extracellular] + pmet_HMR_1195_REV [endoplasmic reticulum] → 5-oxo-(6E)-12-epi-LTB4 [endoplasmic reticulum] + H+ [endoplasmic reticulum] + NADPH [endoplasmic reticulum]
   Genes: CYP4F12

2000. (reversible) (No22)
   2.2694e-06 prot_Q8N118 [extracellular] + pmet_HMR_1195_REV [endoplasmic reticulum] → 5-oxo-(6E)-12-epi-LTB4 [endoplasmic reticulum] + H+ [endoplasmic reticulum] + NADPH [endoplasmic reticulum]
   Genes: CYP4X1

2001. (reversible) (No23)
   2.2694e-06 prot_P98187 [extracellular] + pmet_HMR_1195_REV [endoplasmic reticulum] → 5-oxo-(6E)-12-epi-LTB4 [endoplasmic reticulum] + H+ [endoplasmic reticulum] + NADPH [endoplasmic reticulum]
   Genes: CYP4F8

2002. (reversible) (No24)
   6.5669e-06 prot_P20813 [extracellular] + pmet_HMR_1195_REV [endoplasmic reticulum] → 5-oxo-(6E)-12-epi-LTB4 [endoplasmic reticulum] + H+ [endoplasmic reticulum] + NADPH [endoplasmic reticulum]
   Genes: CYP2B6

2003. (reversible) (No25)
   2.2694e-06 prot_P24903 [extracellular] + pmet_HMR_1195_REV [endoplasmic reticulum] → 5-oxo-(6E)-12-epi-LTB4 [endoplasmic reticulum] + H+ [endoplasmic reticulum] + NADPH [endoplasmic reticulum]
   Genes: CYP2F1

2004. (reversible) (No26)
   2.2694e-06 prot_Q16696 [extracellular] + pmet_HMR_1195_REV [endoplasmic reticulum] → 5-oxo-(6E)-12-epi-LTB4 [endoplasmic reticulum] + H+ [endoplasmic reticulum] + NADPH [endoplasmic reticulum]
   Genes: CYP2A13

2005. (reversible) (No27)
   2.2694e-06 prot_P20853 [extracellular] + pmet_HMR_1195_REV [endoplasmic reticulum] → 5-oxo-(6E)-12-epi-LTB4 [endoplasmic reticulum] + H+ [endoplasmic reticulum] + NADPH [endoplasmic reticulum]
   Genes: CYP2A7

2006. (reversible) (No28)
   6.5669e-06 prot_P11509 [extracellular] + pmet_HMR_1195_REV [endoplasmic reticulum] → 5-oxo-(6E)-12-epi-LTB4 [endoplasmic reticulum] + H+ [endoplasmic reticulum] + NADPH [endoplasmic reticulum]
   Genes: CYP2A6

2007. (reversible) (arm)
   6,7-dihydro-5-oxo-12-epi-LTB4 + ATP + CoA → pmet_HMR_1202_REV  (endoplasmic reticulum)
   Genes: ACSL4 or ACSBG1 or ACSL3 or ACSBG2 or SLC27A2 or ACSL1 or ACSL6 or ACSL5 or MEIKIN

2008. (reversible) (No1)
   0.0095785 prot_O60488 [extracellular] + pmet_HMR_1202_REV [endoplasmic reticulum] → 5-oxo-12(S)-hydroxy-eicosa-(8E,10E,14Z)-trienoyl-CoA [endoplasmic reticulum] + AMP [endoplasmic reticulum] + PPi [endoplasmic reticulum]
   Genes: ACSL4

2009. (arm)
   5-oxo-12(S)-hydroxy-eicosa-(8E,10E,14Z)-trienoyl-CoA + AMP + PPi → pmet_HMR_1202  (endoplasmic reticulum)
   Genes: ACSL4 or ACSBG1 or ACSL3 or ACSBG2 or SLC27A2 or ACSL1 or ACSL6 or ACSL5 or MEIKIN

2010. (No1)
   0.00023148 prot_O60488 [extracellular] + pmet_HMR_1202 [endoplasmic reticulum] → 6,7-dihydro-5-oxo-12-epi-LTB4 [endoplasmic reticulum] + ATP [endoplasmic reticulum] + CoA [endoplasmic reticulum]
   Genes: ACSL4

2011. (No2)
   0.00023148 prot_Q96GR2 [extracellular] + pmet_HMR_1202 [endoplasmic reticulum] → 6,7-dihydro-5-oxo-12-epi-LTB4 [endoplasmic reticulum] + ATP [endoplasmic reticulum] + CoA [endoplasmic reticulum]
   Genes: ACSBG1

2012. (No3)
   0.00023148 prot_O95573 [extracellular] + pmet_HMR_1202 [endoplasmic reticulum] → 6,7-dihydro-5-oxo-12-epi-LTB4 [endoplasmic reticulum] + ATP [endoplasmic reticulum] + CoA [endoplasmic reticulum]
   Genes: ACSL3

2013. (No4)
   0.00023148 prot_Q5FVE4 [extracellular] + pmet_HMR_1202 [endoplasmic reticulum] → 6,7-dihydro-5-oxo-12-epi-LTB4 [endoplasmic reticulum] + ATP [endoplasmic reticulum] + CoA [endoplasmic reticulum]
   Genes: ACSBG2

2014. (No5)
   0.00023148 prot_O14975 [extracellular] + pmet_HMR_1202 [endoplasmic reticulum] → 6,7-dihydro-5-oxo-12-epi-LTB4 [endoplasmic reticulum] + ATP [endoplasmic reticulum] + CoA [endoplasmic reticulum]
   Genes: SLC27A2

2015. (No6)
   0.00023148 prot_P33121 [extracellular] + pmet_HMR_1202 [endoplasmic reticulum] → 6,7-dihydro-5-oxo-12-epi-LTB4 [endoplasmic reticulum] + ATP [endoplasmic reticulum] + CoA [endoplasmic reticulum]
   Genes: ACSL1

2016. (No7)
   0.00023148 prot_Q9UKU0 [extracellular] + pmet_HMR_1202 [endoplasmic reticulum] → 6,7-dihydro-5-oxo-12-epi-LTB4 [endoplasmic reticulum] + ATP [endoplasmic reticulum] + CoA [endoplasmic reticulum]
   Genes: ACSL6

2017. (No8)
   0.00023148 prot_Q9ULC5 [extracellular] + pmet_HMR_1202 [endoplasmic reticulum] → 6,7-dihydro-5-oxo-12-epi-LTB4 [endoplasmic reticulum] + ATP [endoplasmic reticulum] + CoA [endoplasmic reticulum]
   Genes: ACSL5

2018. (No9)
   0.00023148 prot_A0A087WXM9 [extracellular] + pmet_HMR_1202 [endoplasmic reticulum] → 6,7-dihydro-5-oxo-12-epi-LTB4 [endoplasmic reticulum] + ATP [endoplasmic reticulum] + CoA [endoplasmic reticulum]
   Genes: MEIKIN

2019. (reversible) (No2)
   0.0095785 prot_Q96GR2 [extracellular] + pmet_HMR_1202_REV [endoplasmic reticulum] → 5-oxo-12(S)-hydroxy-eicosa-(8E,10E,14Z)-trienoyl-CoA [endoplasmic reticulum] + AMP [endoplasmic reticulum] + PPi [endoplasmic reticulum]
   Genes: ACSBG1

2020. (reversible) (No3)
   0.0095785 prot_O95573 [extracellular] + pmet_HMR_1202_REV [endoplasmic reticulum] → 5-oxo-12(S)-hydroxy-eicosa-(8E,10E,14Z)-trienoyl-CoA [endoplasmic reticulum] + AMP [endoplasmic reticulum] + PPi [endoplasmic reticulum]
   Genes: ACSL3

2021. (reversible) (No4)
   0.0095785 prot_Q5FVE4 [extracellular] + pmet_HMR_1202_REV [endoplasmic reticulum] → 5-oxo-12(S)-hydroxy-eicosa-(8E,10E,14Z)-trienoyl-CoA [endoplasmic reticulum] + AMP [endoplasmic reticulum] + PPi [endoplasmic reticulum]
   Genes: ACSBG2

2022. (reversible) (No5)
   0.0095785 prot_O14975 [extracellular] + pmet_HMR_1202_REV [endoplasmic reticulum] → 5-oxo-12(S)-hydroxy-eicosa-(8E,10E,14Z)-trienoyl-CoA [endoplasmic reticulum] + AMP [endoplasmic reticulum] + PPi [endoplasmic reticulum]
   Genes: SLC27A2

2023. (reversible) (No6)
   0.0095785 prot_P33121 [extracellular] + pmet_HMR_1202_REV [endoplasmic reticulum] → 5-oxo-12(S)-hydroxy-eicosa-(8E,10E,14Z)-trienoyl-CoA [endoplasmic reticulum] + AMP [endoplasmic reticulum] + PPi [endoplasmic reticulum]
   Genes: ACSL1

2024. (reversible) (No7)
   0.0095785 prot_Q9UKU0 [extracellular] + pmet_HMR_1202_REV [endoplasmic reticulum] → 5-oxo-12(S)-hydroxy-eicosa-(8E,10E,14Z)-trienoyl-CoA [endoplasmic reticulum] + AMP [endoplasmic reticulum] + PPi [endoplasmic reticulum]
   Genes: ACSL6

2025. (reversible) (No8)
   0.0095785 prot_Q9ULC5 [extracellular] + pmet_HMR_1202_REV [endoplasmic reticulum] → 5-oxo-12(S)-hydroxy-eicosa-(8E,10E,14Z)-trienoyl-CoA [endoplasmic reticulum] + AMP [endoplasmic reticulum] + PPi [endoplasmic reticulum]
   Genes: ACSL5

2026. (reversible) (No9)
   0.0095785 prot_A0A087WXM9 [extracellular] + pmet_HMR_1202_REV [endoplasmic reticulum] → 5-oxo-12(S)-hydroxy-eicosa-(8E,10E,14Z)-trienoyl-CoA [endoplasmic reticulum] + AMP [endoplasmic reticulum] + PPi [endoplasmic reticulum]
   Genes: MEIKIN

2027. (No2)
   2.1786e-05 prot_P10635 [extracellular] + pmet_HMR_1195 [endoplasmic reticulum] → 6,7-dihydro-5-oxo-12-epi-LTB4 [endoplasmic reticulum] + NADP+ [endoplasmic reticulum]
   Genes: CYP2D6

2028. (No3)
   2.1786e-05 prot_P20815 [extracellular] + pmet_HMR_1195 [endoplasmic reticulum] → 6,7-dihydro-5-oxo-12-epi-LTB4 [endoplasmic reticulum] + NADP+ [endoplasmic reticulum]
   Genes: CYP3A5

2029. (No4)
   2.1786e-05 prot_P33260 [extracellular] + pmet_HMR_1195 [endoplasmic reticulum] → 6,7-dihydro-5-oxo-12-epi-LTB4 [endoplasmic reticulum] + NADP+ [endoplasmic reticulum]
   Genes: CYP2C18

2030. (No5)
   1.177e-05 prot_P05181 [extracellular] + pmet_HMR_1195 [endoplasmic reticulum] → 6,7-dihydro-5-oxo-12-epi-LTB4 [endoplasmic reticulum] + NADP+ [endoplasmic reticulum]
   Genes: CYP2E1

2031. (No6)
   2.1786e-05 prot_P51589 [extracellular] + pmet_HMR_1195 [endoplasmic reticulum] → 6,7-dihydro-5-oxo-12-epi-LTB4 [endoplasmic reticulum] + NADP+ [endoplasmic reticulum]
   Genes: CYP2J2

2032. (No7)
   5.3163e-06 prot_P11511 [extracellular] + pmet_HMR_1195 [endoplasmic reticulum] → 6,7-dihydro-5-oxo-12-epi-LTB4 [endoplasmic reticulum] + NADP+ [endoplasmic reticulum]
   Genes: CYP19A1

2033. (No8)
   2.1786e-05 prot_Q16678 [extracellular] + pmet_HMR_1195 [endoplasmic reticulum] → 6,7-dihydro-5-oxo-12-epi-LTB4 [endoplasmic reticulum] + NADP+ [endoplasmic reticulum]
   Genes: CYP1B1

2034. (No9)
   1.177e-05 prot_P11712 [extracellular] + pmet_HMR_1195 [endoplasmic reticulum] → 6,7-dihydro-5-oxo-12-epi-LTB4 [endoplasmic reticulum] + NADP+ [endoplasmic reticulum]
   Genes: CYP2C9

2035. (No10)
   2.1786e-05 prot_P10632 [extracellular] + pmet_HMR_1195 [endoplasmic reticulum] → 6,7-dihydro-5-oxo-12-epi-LTB4 [endoplasmic reticulum] + NADP+ [endoplasmic reticulum]
   Genes: CYP2C8

2036. (No11)
   2.1786e-05 prot_P04798 [extracellular] + pmet_HMR_1195 [endoplasmic reticulum] → 6,7-dihydro-5-oxo-12-epi-LTB4 [endoplasmic reticulum] + NADP+ [endoplasmic reticulum]
   Genes: CYP1A1

2037. (No12)
   2.1786e-05 prot_P05177 [extracellular] + pmet_HMR_1195 [endoplasmic reticulum] → 6,7-dihydro-5-oxo-12-epi-LTB4 [endoplasmic reticulum] + NADP+ [endoplasmic reticulum]
   Genes: CYP1A2

2038. (No13)
   2.1786e-05 prot_P13584 [extracellular] + pmet_HMR_1195 [endoplasmic reticulum] → 6,7-dihydro-5-oxo-12-epi-LTB4 [endoplasmic reticulum] + NADP+ [endoplasmic reticulum]
   Genes: CYP4B1

2039. (No14)
   2.1786e-05 prot_Q7Z449 [extracellular] + pmet_HMR_1195 [endoplasmic reticulum] → 6,7-dihydro-5-oxo-12-epi-LTB4 [endoplasmic reticulum] + NADP+ [endoplasmic reticulum]
   Genes: CYP2U1

2040. (No15)
   2.1786e-05 prot_P08684 [extracellular] + pmet_HMR_1195 [endoplasmic reticulum] → 6,7-dihydro-5-oxo-12-epi-LTB4 [endoplasmic reticulum] + NADP+ [endoplasmic reticulum]
   Genes: CYP3A4

2041. (No16)
   2.1786e-05 prot_P24462 [extracellular] + pmet_HMR_1195 [endoplasmic reticulum] → 6,7-dihydro-5-oxo-12-epi-LTB4 [endoplasmic reticulum] + NADP+ [endoplasmic reticulum]
   Genes: CYP3A7

2042. (No17)
   1.177e-05 prot_P33261 [extracellular] + pmet_HMR_1195 [endoplasmic reticulum] → 6,7-dihydro-5-oxo-12-epi-LTB4 [endoplasmic reticulum] + NADP+ [endoplasmic reticulum]
   Genes: CYP2C19

2043. (No18)
   2.1786e-05 prot_Q96SQ9 [extracellular] + pmet_HMR_1195 [endoplasmic reticulum] → 6,7-dihydro-5-oxo-12-epi-LTB4 [endoplasmic reticulum] + NADP+ [endoplasmic reticulum]
   Genes: CYP2S1

2044. (No19)
   0.0006065 prot_Q9HBI6 [extracellular] + pmet_HMR_1195 [endoplasmic reticulum] → 6,7-dihydro-5-oxo-12-epi-LTB4 [endoplasmic reticulum] + NADP+ [endoplasmic reticulum]
   Genes: CYP4F11

2045. (No20)
   2.1786e-05 prot_Q86W10 [extracellular] + pmet_HMR_1195 [endoplasmic reticulum] → 6,7-dihydro-5-oxo-12-epi-LTB4 [endoplasmic reticulum] + NADP+ [endoplasmic reticulum]
   Genes: CYP4Z1

2046. (No21)
   2.1786e-05 prot_Q9HCS2 [extracellular] + pmet_HMR_1195 [endoplasmic reticulum] → 6,7-dihydro-5-oxo-12-epi-LTB4 [endoplasmic reticulum] + NADP+ [endoplasmic reticulum]
   Genes: CYP4F12

2047. (No22)
   2.1786e-05 prot_Q8N118 [extracellular] + pmet_HMR_1195 [endoplasmic reticulum] → 6,7-dihydro-5-oxo-12-epi-LTB4 [endoplasmic reticulum] + NADP+ [endoplasmic reticulum]
   Genes: CYP4X1

2048. (No23)
   2.1786e-05 prot_P98187 [extracellular] + pmet_HMR_1195 [endoplasmic reticulum] → 6,7-dihydro-5-oxo-12-epi-LTB4 [endoplasmic reticulum] + NADP+ [endoplasmic reticulum]
   Genes: CYP4F8

2049. (No24)
   1.177e-05 prot_P20813 [extracellular] + pmet_HMR_1195 [endoplasmic reticulum] → 6,7-dihydro-5-oxo-12-epi-LTB4 [endoplasmic reticulum] + NADP+ [endoplasmic reticulum]
   Genes: CYP2B6

2050. (No25)
   2.1786e-05 prot_P24903 [extracellular] + pmet_HMR_1195 [endoplasmic reticulum] → 6,7-dihydro-5-oxo-12-epi-LTB4 [endoplasmic reticulum] + NADP+ [endoplasmic reticulum]
   Genes: CYP2F1

2051. (No26)
   2.1786e-05 prot_Q16696 [extracellular] + pmet_HMR_1195 [endoplasmic reticulum] → 6,7-dihydro-5-oxo-12-epi-LTB4 [endoplasmic reticulum] + NADP+ [endoplasmic reticulum]
   Genes: CYP2A13

2052. (No27)
   2.1786e-05 prot_P20853 [extracellular] + pmet_HMR_1195 [endoplasmic reticulum] → 6,7-dihydro-5-oxo-12-epi-LTB4 [endoplasmic reticulum] + NADP+ [endoplasmic reticulum]
   Genes: CYP2A7

2053. (No28)
   1.177e-05 prot_P11509 [extracellular] + pmet_HMR_1195 [endoplasmic reticulum] → 6,7-dihydro-5-oxo-12-epi-LTB4 [endoplasmic reticulum] + NADP+ [endoplasmic reticulum]
   Genes: CYP2A6

2054. (arm)
   10,11-dihydro-LTB4 + H+ + NADPH + O2 → pmet_HMR_1235  (endoplasmic reticulum)
   Genes: CYP4F11 or CYP4F22 or CYP4F2 or CYP4F8 or CYP4F3

2055. (No1)
   0.0006065 prot_Q9HBI6 [extracellular] + pmet_HMR_1235 [endoplasmic reticulum] → 20-OH-10,11-dihydro-LTB4 [endoplasmic reticulum] + H2O [endoplasmic reticulum] + NADP+ [endoplasmic reticulum]
   Genes: CYP4F11

2056. (arm)
   20-OH-10,11-dihydro-LTB4 + H+ + NADPH + O2 → pmet_HMR_1237  (endoplasmic reticulum)
   Genes: CYP4F11 or CYP4F22 or CYP4F2 or CYP4F8 or CYP4F3

2057. (No1)
   0.0006065 prot_Q9HBI6 [extracellular] + pmet_HMR_1237 [endoplasmic reticulum] → 10,11-dihydro-20-dihydroxy-LTB4 [endoplasmic reticulum] + H2O [endoplasmic reticulum] + NADP+ [endoplasmic reticulum]
   Genes: CYP4F11

2058. (arm)
   10,11-dihydro-20-dihydroxy-LTB4 + H+ + NADPH + O2 → pmet_HMR_1239  (endoplasmic reticulum)
   Genes: CYP4F11 or CYP4F22 or CYP4F2 or CYP4F8 or CYP4F3

2059. (No1)
   0.0006065 prot_Q9HBI6 [extracellular] + pmet_HMR_1239 [endoplasmic reticulum] → 10,11-dihydro-20-trihydroxy-LTB4 [endoplasmic reticulum] + H2O [endoplasmic reticulum] + NADP+ [endoplasmic reticulum]
   Genes: CYP4F11

2060. (No2)
   0.00010808 prot_Q6NT55 [extracellular] + pmet_HMR_1239 [endoplasmic reticulum] → 10,11-dihydro-20-trihydroxy-LTB4 [endoplasmic reticulum] + H2O [endoplasmic reticulum] + NADP+ [endoplasmic reticulum]
   Genes: CYP4F22

2061. (No3)
   0.0006065 prot_P78329 [extracellular] + pmet_HMR_1239 [endoplasmic reticulum] → 10,11-dihydro-20-trihydroxy-LTB4 [endoplasmic reticulum] + H2O [endoplasmic reticulum] + NADP+ [endoplasmic reticulum]
   Genes: CYP4F2

2062. (No4)
   2.1786e-05 prot_P98187 [extracellular] + pmet_HMR_1239 [endoplasmic reticulum] → 10,11-dihydro-20-trihydroxy-LTB4 [endoplasmic reticulum] + H2O [endoplasmic reticulum] + NADP+ [endoplasmic reticulum]
   Genes: CYP4F8

2063. (No5)
   9.1075e-06 prot_Q08477 [extracellular] + pmet_HMR_1239 [endoplasmic reticulum] → 10,11-dihydro-20-trihydroxy-LTB4 [endoplasmic reticulum] + H2O [endoplasmic reticulum] + NADP+ [endoplasmic reticulum]
   Genes: CYP4F3

2064. (No2)
   0.00010808 prot_Q6NT55 [extracellular] + pmet_HMR_1237 [endoplasmic reticulum] → 10,11-dihydro-20-dihydroxy-LTB4 [endoplasmic reticulum] + H2O [endoplasmic reticulum] + NADP+ [endoplasmic reticulum]
   Genes: CYP4F22

2065. (No3)
   0.0006065 prot_P78329 [extracellular] + pmet_HMR_1237 [endoplasmic reticulum] → 10,11-dihydro-20-dihydroxy-LTB4 [endoplasmic reticulum] + H2O [endoplasmic reticulum] + NADP+ [endoplasmic reticulum]
   Genes: CYP4F2

2066. (No4)
   2.1786e-05 prot_P98187 [extracellular] + pmet_HMR_1237 [endoplasmic reticulum] → 10,11-dihydro-20-dihydroxy-LTB4 [endoplasmic reticulum] + H2O [endoplasmic reticulum] + NADP+ [endoplasmic reticulum]
   Genes: CYP4F8

2067. (No5)
   9.1075e-06 prot_Q08477 [extracellular] + pmet_HMR_1237 [endoplasmic reticulum] → 10,11-dihydro-20-dihydroxy-LTB4 [endoplasmic reticulum] + H2O [endoplasmic reticulum] + NADP+ [endoplasmic reticulum]
   Genes: CYP4F3

2068. (No2)
   0.00010808 prot_Q6NT55 [extracellular] + pmet_HMR_1235 [endoplasmic reticulum] → 20-OH-10,11-dihydro-LTB4 [endoplasmic reticulum] + H2O [endoplasmic reticulum] + NADP+ [endoplasmic reticulum]
   Genes: CYP4F22

2069. (No3)
   0.0006065 prot_P78329 [extracellular] + pmet_HMR_1235 [endoplasmic reticulum] → 20-OH-10,11-dihydro-LTB4 [endoplasmic reticulum] + H2O [endoplasmic reticulum] + NADP+ [endoplasmic reticulum]
   Genes: CYP4F2

2070. (No4)
   2.1786e-05 prot_P98187 [extracellular] + pmet_HMR_1235 [endoplasmic reticulum] → 20-OH-10,11-dihydro-LTB4 [endoplasmic reticulum] + H2O [endoplasmic reticulum] + NADP+ [endoplasmic reticulum]
   Genes: CYP4F8

2071. (No5)
   9.1075e-06 prot_Q08477 [extracellular] + pmet_HMR_1235 [endoplasmic reticulum] → 20-OH-10,11-dihydro-LTB4 [endoplasmic reticulum] + H2O [endoplasmic reticulum] + NADP+ [endoplasmic reticulum]
   Genes: CYP4F3

2072. (arm)
   10,11-dihydro-LTB4-CoA + AMP + PPi → pmet_HMR_1265  (endoplasmic reticulum)
   Genes: ACSL4 or ACSBG1 or ACSL3 or ACSBG2 or SLC27A2 or ACSL1 or ACSL6 or ACSL5 or MEIKIN

2073. (No1)
   0.00023148 prot_O60488 [extracellular] + pmet_HMR_1265 [endoplasmic reticulum] → 10,11-dihydro-LTB4 [endoplasmic reticulum] + ATP [endoplasmic reticulum] + CoA [endoplasmic reticulum]
   Genes: ACSL4

2074. (reversible) (arm)
   10,11-dihydro-LTB4 + ATP + CoA → pmet_HMR_1265_REV  (endoplasmic reticulum)
   Genes: ACSL4 or ACSBG1 or ACSL3 or ACSBG2 or SLC27A2 or ACSL1 or ACSL6 or ACSL5 or MEIKIN

2075. (reversible) (No1)
   0.0095785 prot_O60488 [extracellular] + pmet_HMR_1265_REV [endoplasmic reticulum] → 10,11-dihydro-LTB4-CoA [endoplasmic reticulum] + AMP [endoplasmic reticulum] + PPi [endoplasmic reticulum]
   Genes: ACSL4

2076. (reversible) (No2)
   0.0095785 prot_Q96GR2 [extracellular] + pmet_HMR_1265_REV [endoplasmic reticulum] → 10,11-dihydro-LTB4-CoA [endoplasmic reticulum] + AMP [endoplasmic reticulum] + PPi [endoplasmic reticulum]
   Genes: ACSBG1

2077. (reversible) (No3)
   0.0095785 prot_O95573 [extracellular] + pmet_HMR_1265_REV [endoplasmic reticulum] → 10,11-dihydro-LTB4-CoA [endoplasmic reticulum] + AMP [endoplasmic reticulum] + PPi [endoplasmic reticulum]
   Genes: ACSL3

2078. (reversible) (No4)
   0.0095785 prot_Q5FVE4 [extracellular] + pmet_HMR_1265_REV [endoplasmic reticulum] → 10,11-dihydro-LTB4-CoA [endoplasmic reticulum] + AMP [endoplasmic reticulum] + PPi [endoplasmic reticulum]
   Genes: ACSBG2

2079. (reversible) (No5)
   0.0095785 prot_O14975 [extracellular] + pmet_HMR_1265_REV [endoplasmic reticulum] → 10,11-dihydro-LTB4-CoA [endoplasmic reticulum] + AMP [endoplasmic reticulum] + PPi [endoplasmic reticulum]
   Genes: SLC27A2

2080. (reversible) (No6)
   0.0095785 prot_P33121 [extracellular] + pmet_HMR_1265_REV [endoplasmic reticulum] → 10,11-dihydro-LTB4-CoA [endoplasmic reticulum] + AMP [endoplasmic reticulum] + PPi [endoplasmic reticulum]
   Genes: ACSL1

2081. (reversible) (No7)
   0.0095785 prot_Q9UKU0 [extracellular] + pmet_HMR_1265_REV [endoplasmic reticulum] → 10,11-dihydro-LTB4-CoA [endoplasmic reticulum] + AMP [endoplasmic reticulum] + PPi [endoplasmic reticulum]
   Genes: ACSL6

2082. (reversible) (No8)
   0.0095785 prot_Q9ULC5 [extracellular] + pmet_HMR_1265_REV [endoplasmic reticulum] → 10,11-dihydro-LTB4-CoA [endoplasmic reticulum] + AMP [endoplasmic reticulum] + PPi [endoplasmic reticulum]
   Genes: ACSL5

2083. (reversible) (No9)
   0.0095785 prot_A0A087WXM9 [extracellular] + pmet_HMR_1265_REV [endoplasmic reticulum] → 10,11-dihydro-LTB4-CoA [endoplasmic reticulum] + AMP [endoplasmic reticulum] + PPi [endoplasmic reticulum]
   Genes: MEIKIN

2084. (No2)
   0.00023148 prot_Q96GR2 [extracellular] + pmet_HMR_1265 [endoplasmic reticulum] → 10,11-dihydro-LTB4 [endoplasmic reticulum] + ATP [endoplasmic reticulum] + CoA [endoplasmic reticulum]
   Genes: ACSBG1

2085. (No3)
   0.00023148 prot_O95573 [extracellular] + pmet_HMR_1265 [endoplasmic reticulum] → 10,11-dihydro-LTB4 [endoplasmic reticulum] + ATP [endoplasmic reticulum] + CoA [endoplasmic reticulum]
   Genes: ACSL3

2086. (No4)
   0.00023148 prot_Q5FVE4 [extracellular] + pmet_HMR_1265 [endoplasmic reticulum] → 10,11-dihydro-LTB4 [endoplasmic reticulum] + ATP [endoplasmic reticulum] + CoA [endoplasmic reticulum]
   Genes: ACSBG2

2087. (No5)
   0.00023148 prot_O14975 [extracellular] + pmet_HMR_1265 [endoplasmic reticulum] → 10,11-dihydro-LTB4 [endoplasmic reticulum] + ATP [endoplasmic reticulum] + CoA [endoplasmic reticulum]
   Genes: SLC27A2

2088. (No6)
   0.00023148 prot_P33121 [extracellular] + pmet_HMR_1265 [endoplasmic reticulum] → 10,11-dihydro-LTB4 [endoplasmic reticulum] + ATP [endoplasmic reticulum] + CoA [endoplasmic reticulum]
   Genes: ACSL1

2089. (No7)
   0.00023148 prot_Q9UKU0 [extracellular] + pmet_HMR_1265 [endoplasmic reticulum] → 10,11-dihydro-LTB4 [endoplasmic reticulum] + ATP [endoplasmic reticulum] + CoA [endoplasmic reticulum]
   Genes: ACSL6

2090. (No8)
   0.00023148 prot_Q9ULC5 [extracellular] + pmet_HMR_1265 [endoplasmic reticulum] → 10,11-dihydro-LTB4 [endoplasmic reticulum] + ATP [endoplasmic reticulum] + CoA [endoplasmic reticulum]
   Genes: ACSL5

2091. (No9)
   0.00023148 prot_A0A087WXM9 [extracellular] + pmet_HMR_1265 [endoplasmic reticulum] → 10,11-dihydro-LTB4 [endoplasmic reticulum] + ATP [endoplasmic reticulum] + CoA [endoplasmic reticulum]
   Genes: MEIKIN

2092. (reversible) (No51)
   7.215e-06 prot_Q86VE3 [extracellular] + pmet_HMR_1088_REV [cytosol] → CoA [cytosol] + H+ [cytosol] + N-acetyl-LTE4 [cytosol]
   Genes: SATL1

2093. (reversible) (No52)
   7.215e-06 prot_Q8IUH5 [extracellular] + pmet_HMR_1088_REV [cytosol] → CoA [cytosol] + H+ [cytosol] + N-acetyl-LTE4 [cytosol]
   Genes: ZDHHC17

2094. (reversible) (No53)
   7.215e-06 prot_Q9Y397 [extracellular] + pmet_HMR_1088_REV [cytosol] → CoA [cytosol] + H+ [cytosol] + N-acetyl-LTE4 [cytosol]
   Genes: ZDHHC9

2095. (reversible) (No54)
   7.215e-06 prot_Q9H8X9 [extracellular] + pmet_HMR_1088_REV [cytosol] → CoA [cytosol] + H+ [cytosol] + N-acetyl-LTE4 [cytosol]
   Genes: ZDHHC11

2096. (reversible) (No55)
   7.215e-06 prot_Q5SZD4 [extracellular] + pmet_HMR_1088_REV [cytosol] → CoA [cytosol] + H+ [cytosol] + N-acetyl-LTE4 [cytosol]
   Genes: GLYATL3

2097. (reversible) (No56)
   7.215e-06 prot_Q9NUE0 [extracellular] + pmet_HMR_1088_REV [cytosol] → CoA [cytosol] + H+ [cytosol] + N-acetyl-LTE4 [cytosol]
   Genes: ZDHHC18

2098. (reversible) (No57)
   7.215e-06 prot_P0C7U3 [extracellular] + pmet_HMR_1088_REV [cytosol] → CoA [cytosol] + H+ [cytosol] + N-acetyl-LTE4 [cytosol]
   Genes: ZDHHC11B

2099. (reversible) (No58)
   7.215e-06 prot_Q93015 [extracellular] + pmet_HMR_1088_REV [cytosol] → CoA [cytosol] + H+ [cytosol] + N-acetyl-LTE4 [cytosol]
   Genes: NAA80

2100. (reversible) (No51)
   7.215e-06 prot_Q86VE3 [extracellular] + pmet_HMR_1091_REV [nucleus] → CoA [nucleus] + H+ [nucleus] + N-acetyl-LTE4 [nucleus]
   Genes: SATL1

2101. (reversible) (No52)
   7.215e-06 prot_Q8IUH5 [extracellular] + pmet_HMR_1091_REV [nucleus] → CoA [nucleus] + H+ [nucleus] + N-acetyl-LTE4 [nucleus]
   Genes: ZDHHC17

2102. (reversible) (No53)
   7.215e-06 prot_Q9Y397 [extracellular] + pmet_HMR_1091_REV [nucleus] → CoA [nucleus] + H+ [nucleus] + N-acetyl-LTE4 [nucleus]
   Genes: ZDHHC9

2103. (reversible) (No54)
   7.215e-06 prot_Q9H8X9 [extracellular] + pmet_HMR_1091_REV [nucleus] → CoA [nucleus] + H+ [nucleus] + N-acetyl-LTE4 [nucleus]
   Genes: ZDHHC11

2104. (reversible) (No55)
   7.215e-06 prot_Q5SZD4 [extracellular] + pmet_HMR_1091_REV [nucleus] → CoA [nucleus] + H+ [nucleus] + N-acetyl-LTE4 [nucleus]
   Genes: GLYATL3

2105. (reversible) (No56)
   7.215e-06 prot_Q9NUE0 [extracellular] + pmet_HMR_1091_REV [nucleus] → CoA [nucleus] + H+ [nucleus] + N-acetyl-LTE4 [nucleus]
   Genes: ZDHHC18

2106. (reversible) (No57)
   7.215e-06 prot_P0C7U3 [extracellular] + pmet_HMR_1091_REV [nucleus] → CoA [nucleus] + H+ [nucleus] + N-acetyl-LTE4 [nucleus]
   Genes: ZDHHC11B

2107. (reversible) (No58)
   7.215e-06 prot_Q93015 [extracellular] + pmet_HMR_1091_REV [nucleus] → CoA [nucleus] + H+ [nucleus] + N-acetyl-LTE4 [nucleus]
   Genes: NAA80